273121.8 (emmamglass/PATHGENN): Propanoate metabolism
Organism: Wolinella succinogenes DSM 1740
5 reactions and 8 genes.
The model file names no subsystems; reactions are grouped by the subsystem or pathway that their identifiers have in BiGG, VMH, KEGG or MetaCyc, so a group may be only a fragment of its pathway.
Gene identifiers with a prefix, such as wsu:WS2131, appear to be sequence matches in KEGG and can belong to other species.

1. 2-oxobutanoate:ferredoxin 2-oxidoreductase (CoA-propanoylating), EC 1.2.7.1, 1.2.7.2
   2-Oxobutyrate + CoA + 2 Oxidizedferredoxin ⇌ Propionyl-CoA + CO2 + H+ + 2 Reducedferredoxin  (cytosol)
   Genes: wsu:WS2131 or wsu:WS2130 or cthi:THC_0009 or wsu:WS2132 or wsu:WS2128

2. Propionyladenylate:Coa Propionyltransferase, EC 6.2.1.1, 6.2.1.17
   CoA + Propionyladenylate ⇌ AMP + H+ + Propionyl-CoA  (cytosol)
   Genes: wsu:WS0595

3. ATP:propanoate adenyltransferase, EC 6.2.1.1, 6.2.1.17
   Propionate + ATP → Propionyladenylate + PPi  (cytosol)
   Genes: wsu:WS0595

4. R02528, EC 1.1.1.-
   2-Oxopropanal + NADPH + H+ ⇌ Acetol + NADP  (cytosol)
   Genes: sku:Sulku_1788

5. 2-Methylisocitrate Dehydratase, EC 4.2.1.99
   cis-2-Methylaconitate + H2O ⇌ Methylisocitrate  (cytosol)
   Genes: wsu:WS1187